iJO1366 (DanniD3/REI601M_lokaverkefni): Murein Biosynthesis
Organism: Escherichia coli str. K-12 substr. MG1655
15 reactions and 10 genes.

- 2 Undecaprenyl-diphospho-N-acetylmuramoyl-(N-acetylglucosamine)-L-ala-D-glu-meso-2,6-diaminopimeloyl-D-ala-D-ala [cytosol] => 2 H+ [cytosol] + 2 Undecaprenyl diphosphate [cytosol] + two linked disacharide pentapeptide murein units (uncrosslinked, middle of chain) [periplasm]. murein polymerizing transglycosylase, encoded by (mrcA and murJ) or (mrcB and murJ) or (murJ and pbpC).
- two linked disacharide pentapeptide murein units (uncrosslinked, middle of chain) => D-Alanine + two disacharide linked murein units, pentapeptide crosslinked tetrapeptide (A2pm->D-ala) (middle of chain) in the periplasm. murein crosslinking transpeptidase 1A:(A2pm->D-ala) (periplasm), encoded by ftsI or mrdA or mrcB or mrcA.
- H2O + two disacharide linked murein units, pentapeptide crosslinked tetrapeptide (A2pm->D-ala) (middle of chain) => D-Alanine + two disacharide linked murein units, tetrapeptide corsslinked tetrapeptide (A2pm->D-ala) (middle of chain) in the periplasm. murein D,D-carboxypeptidase (murein5px4p) (periplasm) (EC 3.4.16.4), encoded by dacA or dacB or dacC or dacD.
- H2O + two disacharide linked murein units, pentapeptide crosslinked tetrapeptide (A2pm->D-ala) (middle of chain) => D-Alanyl-D-alanine + two disacharide linked murein units, tripeptide crosslinked tetrapeptide (A2pm->D-ala) (middle of chain) in the periplasm. murein L,D-carboxypeptidase (murein5px4p) (periplasm) (EC 3.4.17.13), no gene assigned.
- two linked disacharide pentapeptide murein units (uncrosslinked, middle of chain) => D-Alanyl-D-alanine + two disacharide linked murein units, pentapeptide corsslinked tripeptide (A2pm->A2pm) (middle of chain) in the periplasm. murein crosslinking transpeptidase 1B:(A2pm->A2pm) (periplasm), encoded by mrcB or mrcA.
- H2O + two disacharide linked murein units, pentapeptide corsslinked tripeptide (A2pm->A2pm) (middle of chain) => D-Alanyl-D-alanine + two disacharide linked murein units, tripeptide crosslinked tripeptide (A2pm->A2pm) (middle of chain) in the periplasm. murein L,D-carboxypeptidase (murein5px3p) (periplasm) (EC 3.4.17.13), no gene assigned.
- H2O + two linked disacharide pentapeptide murein units (uncrosslinked, middle of chain) => D-Alanine + two linked disacharide pentapeptide and tetrapeptide murein units (uncrosslinked, middle of chain) in the periplasm. murein D,D-carboxypeptidase (murein5p5p) (periplasm) (EC 3.4.16.4), encoded by dacA or dacB or dacC or dacD.
- H2O + two linked disacharide pentapeptide and tetrapeptide murein units (uncrosslinked, middle of chain) => D-Alanine + two linked disacharide tetrapeptide murein units (uncrosslinked, middle of chain) in the periplasm. murein D,D-carboxypeptidase (murein5p4p) (periplasm) (EC 3.4.16.4), encoded by dacA or dacB or dacC or dacD.
- H2O + two linked disacharide tetrapeptide murein units (uncrosslinked, middle of chain) => D-Alanine + two linked disacharide tetrapeptide and tripeptide murein units (uncrosslinked, middle of chain) in the periplasm. murein L,D-carboxypeptidase (murein4p4p) (periplasm) (EC 3.4.17.13), no gene assigned.
- H2O + two linked disacharide tetrapeptide and tripeptide murein units (uncrosslinked, middle of chain) => D-Alanine + two linked disacharide tripeptide murein units (uncrosslinked, middle of chain) in the periplasm. murein L,D-carboxypeptidase (murein4p3p) (periplasm) (EC 3.4.17.13), no gene assigned.
- H2O + two linked disacharide pentapeptide murein units (uncrosslinked, middle of chain) => D-Alanyl-D-alanine + two linked disacharide pentapeptide and tripeptide murein units (uncrosslinked, middle of chain) in the periplasm. murein L,D-carboxypeptidase (murein5p5p) (periplasm) (EC 3.4.17.13), no gene assigned.
- H2O + two linked disacharide pentapeptide and tripeptide murein units (uncrosslinked, middle of chain) => D-Alanine + two linked disacharide tetrapeptide and tripeptide murein units (uncrosslinked, middle of chain) in the periplasm. murein D,D-carboxypeptidase (murein5p3p) (periplasm) (EC 3.4.16.4), encoded by dacA or dacB or dacC or dacD.
- Undecaprenyl-diphospho-N-acetylmuramoyl-(N-acetylglucosamine)-L-ala-D-glu-meso-2,6-diaminopimeloyl-D-ala-D-ala [cytosol] + two linked disacharide pentapeptide murein units (uncrosslinked, middle of chain) [periplasm] => H+ [cytosol] + Undecaprenyl diphosphate [cytosol] + three linked disacharide pentapeptide murein units (uncrosslinked, middle of chain) [periplasm]. murein polymerizing transglycosylase 2 (three linked units), encoded by (mrcA and murJ) or (mrcB and murJ) or (murJ and pbpC).
- three linked disacharide pentapeptide murein units (uncrosslinked, middle of chain) => 2 D-Alanine + three disacharide linked murein units (pentapeptide crosslinked tetrapeptide (A2pm->D-ala) tetrapeptide corsslinked tetrapeptide (A2pm->D-ala)) (middle of chain) in the periplasm. murein crosslinking transpeptidase 1A:(A2pm->D-ala) (periplasm), encoded by ftsI or mrdA or mrcA or mrcB.
- H2O + three disacharide linked murein units (pentapeptide crosslinked tetrapeptide (A2pm->D-ala) tetrapeptide corsslinked tetrapeptide (A2pm->D-ala)) (middle of chain) => D-Alanine + three disacharide linked murein units (tetrapeptide crosslinked tetrapeptide (A2pm->D-ala) & tetrapeptide corsslinked tetrapeptide (A2pm->D-ala)) (middle of chain) in the periplasm. murein D,D-carboxypeptidase (murein5px4px4p) (periplasm) (EC 3.4.16.4), encoded by dacA or dacB or dacC or dacD.

Genes: ftsI, mrdA, mrcB, mrcA, dacA, dacB, dacC, dacD, murJ, pbpC